Vitamin B12 metabolism in Bacillus cereus HuA2 4
Subsystem of AGORA2 Bacillus cereus HuA2 4, a genome-scale metabolic model of Bacillus cereus HuA2 4, version 2.01. It holds 12 reactions and 10 genes.

1. Cobinamide adenyltransferase (CBIAT), EC 2.5.1.17
   ATP + Cobinamide + H+ <=> Adenosyl cobinamide + triphosphate(5-)  (cytosol)

2. Adenosyl cobinamide kinase (ADOCBIK), EC 2.7.1.156
   Adenosyl cobinamide + ATP => Adenosyl cobinamide phosphate + ADP + H+  (cytosol)

3. Adenosyl cobinamide phosphate guanyltransferase (ACBIPGT), EC 2.7.1.156
   Adenosyl cobinamide phosphate + GTP + H+ => Adenosine-GDP-cobinamide + Diphosphate  (cytosol)

4. Adenosylcobalamin 5-phosphate synthase (ADOCBLS), EC 3.1.3.73
   Adenosine-GDP-cobinamide + N1-(alpha-D-ribosyl)-5,6-dimethylbenzimidazole => Adenosylcobalamin + GMP + H+  (cytosol)

5. precorrin-5 C1-methyltransferase (CPC5MT), EC 2.1.1.-
   S-Adenosyl-L-methionine + cobalt-precorrin 5 + H2O => Acetaldehyde + S-Adenosyl-L-homocysteine + cobalt-precorrin 6 + H+  (cytosol)
   Genes: WP_002140846.1 or IG7_RS05330

6. S adenosyl L methionine precorrin 1 C methyltransferase (P1CM)
   S-Adenosyl-L-methionine + Precorrin 1 <=> S-Adenosyl-L-homocysteine + dihydrosirohydrochlorin  (cytosol)
   Genes: IG7_RS09605 or IG7_RS06400

7. S adenosyl L methionine uroporphyrinogen III C methyltransferase (UPP3MT3)
   S-Adenosyl-L-methionine + Uroporphyrinogen III <=> S-Adenosyl-L-homocysteine + H+ + Precorrin 1  (cytosol)
   Genes: IG7_RS09605 or IG7_RS06400

8. sirohydrochlorin dehydrogenase (NAD) (SHCHD2), EC 1.3.1.76, 2.1.1.107
   dihydrosirohydrochlorin + NAD+ => H+ + NADH + sirohydrochlorin  (cytosol)
   Genes: 1053203.3.1297_2.peg or 1053203.3.1299_1.peg or 1053203.3.1967_1.peg or 1053203.3.1969_2.peg

9. sirohydrochlorin ferrochelatase (SHCHF), EC 2.1.1.107, 1.3.1.76, 4.99.1.4
   Fe2+ + sirohydrochlorin => 3 H+ + Siroheme  (cytosol)

10. Oxygen Independent coproporphyrinogen-III oxidase (CPPPGO2), EC 1.3.99.22
   2 S-Adenosyl-L-methionine + Coproporphyrinogen III => 2 CO2 + 2 5-Deoxyadenosine + 2 L-methionine + Protoporphyrinogen IX  (cytosol)
   Genes: IG7_RS03695

11. cob(I)yrinic acid a,c-diamide adenosyltransferase (CYRDAAT), EC 2.5.1.17
   ATP + Cob(I)yrinate a,c diamide + H+ => Adenosyl cobyrinate diamide + triphosphate(5-)  (cytosol)
   Genes: 1053203.3.1354_30.peg

12. alpha-ribazole 5-phosphate phosphatase (RZ5PP), EC 3.1.3.-
   N1-(5-Phospho-alpha-D-ribosyl)-5,6-dimethylbenzimidazole + H2O => phosphate + N1-(alpha-D-ribosyl)-5,6-dimethylbenzimidazole  (cytosol)